One subsystem of Path2Models BMID000000142376, a genome-scale metabolic model of Staphylococcus aureus (strain ECT-R 2): 1 reaction and 1 gene.
The model assigns no subsystems; reactions are grouped by the KEGG pathway of their KEGG reaction, so a group may be only a fragment of its pathway. Arrows are two-way because the pipeline did not curate directions.

1. FMNH2:NAD+ oxidoreductase, EC 1.5.1.-, 1.5.1.29, 1.5.1.39, 1.5.1.41, 1.5.1.42
   2 H(+) + NADH(2-) + flavin mononucleotide ⇌ FMNH2 + NAD(+)  (intracellular)
   Genes: ECTR2_299

Subsystem: Biosynthesis of type II polyketide products